One subsystem of AGORA2 Streptococcus pneumoniae NP070, a genome-scale metabolic model of Streptococcus pneumoniae NP070, version 2.01: 11 reactions and 9 genes.

- ATP + NAD+ => ADP + H+ + NADP+ in the cytosol. NAD Kinase (EC 2.7.1.23), encoded by SPAR143_RS08500.
- dTTP + NAD+ => dTDP + H+ + NADP+ in the cytosol. NAD kinase (dTTP) (EC 2.7.1.23), encoded by SPAR143_RS08500.
- 2 H+ + 5-Phospho-alpha-D-ribose 1-diphosphate + quinolinate(2-) => CO2 + Nicotinate D-ribonucleotide + Diphosphate in the cytosol. Nicotinate-Nucleotide Diphosphorylase (Carboxylating) (EC 2.4.2.19), encoded by 760884.3.1952.peg.
- ATP + H+ + Nicotinate D-ribonucleotide => Deamino-NAD+ + Diphosphate in the cytosol. Nicotinate-Nucleotide Adenylyltransferase (EC 2.7.7.1, 2.7.7.18), encoded by 760884.3.1696_4.peg.
- ATP + Deamino-NAD+ + Ammonium => AMP + H+ + NAD+ + Diphosphate in the cytosol. NAD synthase (nh3) (EC 6.3.1.5, 6.3.5.1), encoded by 760884.3.1349.peg.
- 5,6-Dimethylbenzimidazole + Nicotinate D-ribonucleotide => N1-(5-Phospho-alpha-D-ribosyl)-5,6-dimethylbenzimidazole + H+ + Nicotinate in the cytosol. Nicotinate-nucleotide dimethylbenzimidazole phosphoribosyltransferase (EC 2.4.2.21), no gene assigned.
- H+ + Nicotinate + 5-Phospho-alpha-D-ribose 1-diphosphate => Nicotinate D-ribonucleotide + Diphosphate in the cytosol. NAPRTase (EC 2.4.2.11), encoded by SPAR143_RS09900.
- H+ + Nicotinate + alpha-D-Ribose 1-phosphate <=> Nicotinate D-ribonucleoside + phosphate in the cytosol. nucleotide phosphatase (EC 2.4.2.1), encoded by SPAR143_RS07360 or SPAR143_RS07340.
- Hydrogen peroxide + H+ + NADH => 2 H2O + NAD+ in the cytosol. NADH peroxidase, encoded by SPAR143_RS10090.
- phosphate + N-Ribosylnicotinamide <=> H+ + Nicotinamide + alpha-D-Ribose 1-phosphate in the cytosol. Purine-Nucleoside Phosphorylase (EC 2.4.2.-, 2.4.2.1), encoded by (SPAR143_RS07360 or SPAR143_RS07340) or SPAR143_RS07340.
- H2O + Nicotinamide => Nicotinate + Ammonium in the cytosol. nicotinamidase (EC 3.5.1.19), encoded by SPAR143_RS10810.

Genes: SPAR143_RS08500, 760884.3.1349.peg, SPAR143_RS09900, SPAR143_RS10810, 760884.3.1696_4.peg, 760884.3.1952.peg, SPAR143_RS07360, SPAR143_RS07340, SPAR143_RS10090

Subsystem: NAD metabolism